Chloroalkane and chloroalkene degradation - Alteromonas mediterranea U4
KEGG pathway amal00625
Organism: Alteromonas mediterranea U4 (Prokaryotes > Bacteria > other Gammaproteobacteria > Alteromonas)
Projected from a reference pathway through KEGG orthologs, so not all of it need apply to this organism.
Class: Metabolism > Xenobiotics biodegradation and metabolism

Reactions:
- 1,2-Dichloroethane => 2-Chloroethanol. 1,2-Dichloroethane + H2O <=> 2-Chloroethanol + Hydrochloric acid (R05284, EC 3.8.1.5). Catalysed by haloalkane dehalogenase: I607_08090.
- 2-Chloroethanol => Chloroacetaldehyde. 2-Chloroethanol + 2 Ferricytochrome c <=> Chloroacetaldehyde + 2 Ferrocytochrome c + 2 H+ (R05285, EC 1.1.2.8). Catalysed by alcohol dehydrogenase (cytochrome c): I607_15570.
- Chloroacetaldehyde => Chloroacetic acid. Chloroacetaldehyde + NAD+ + H2O <=> Chloroacetic acid + NADH + H+ (R05286, EC 1.2.1.3). Catalysed by aldehyde dehydrogenase (NAD+): I607_02635.
- Chloroacetic acid => Glycolate. Chloroacetic acid + H2O <=> Glycolate + Hydrochloric acid (R05287, EC 3.8.1.2). Catalysed by 2-haloacid dehalogenase: I607_01860, I607_07960.
- trans-1,3-Dichloropropene => trans-3-Chloro-2-propene-1-ol. trans-1,3-Dichloropropene + H2O <=> trans-3-Chloro-2-propene-1-ol + Hydrochloric acid (R05367, EC 3.8.1.5). Catalysed by haloalkane dehalogenase: I607_08090.
- trans-3-Chloro-2-propene-1-ol => trans-3-Chloroallyl aldehyde. trans-3-Chloro-2-propene-1-ol + NAD+ <=> trans-3-Chloroallyl aldehyde + NADH + H+ (R05233, EC 1.1.1.1). Catalysed by S-(hydroxymethyl)glutathione dehydrogenase / alcohol dehydrogenase: I607_14735.
- trans-3-Chloroallyl aldehyde => trans-3-Chloroacrylic acid. trans-3-Chloroallyl aldehyde + H2O <=> trans-3-Chloroacrylic acid + 2 H+ (R05237, EC 1.2.1.3). Catalysed by aldehyde dehydrogenase (NAD+): I607_02635.
- cis-1,3-Dichloropropene => cis-3-Chloro-2-propene-1-ol. cis-1,3-Dichloropropene + H2O <=> cis-3-Chloro-2-propene-1-ol + Hydrochloric acid (R05368, EC 3.8.1.5). Catalysed by haloalkane dehalogenase: I607_08090.
- cis-3-Chloro-2-propene-1-ol => cis-3-Chloroallyl aldehyde. cis-3-Chloro-2-propene-1-ol + NAD+ <=> cis-3-Chloroallyl aldehyde + NADH + H+ (R05234, EC 1.1.1.1). Catalysed by S-(hydroxymethyl)glutathione dehydrogenase / alcohol dehydrogenase: I607_14735.
- cis-3-Chloroallyl aldehyde => cis-3-Chloroacrylic acid. cis-3-Chloroallyl aldehyde + H2O <=> cis-3-Chloroacrylic acid + 2 H+ (R05238, EC 1.2.1.3). Catalysed by aldehyde dehydrogenase (NAD+): I607_02635.
